De Novo Triacylglycerol Biosynthesis TG(8:0/13:0/i-13:0) (SMP0106382, PW107423)

Organism: Rattus norvegicus
Category: Metabolic

Steps:
1. NADH + Dihydroxyacetone phosphate + Hydrogen Ion => NAD + Glycerol 3-phosphate; catalysed by Glycerol-3-phosphate dehydrogenase [NAD(+)], cytoplasmic (Gpd1l)
2. Octanoyl-CoA + Glycerol 3-phosphate => Coenzyme A + LPA(8:0/0:0); catalysed by Glycerol-3-phosphate acyltransferase 2, mitochondrial (Gpat2)
3. Transport: LPA(8:0/0:0) [Mitochondrial Outer Membrane] => LPA(8:0/0:0) [Endoplasmic Reticulum Membrane]
4. LPA(8:0/0:0) + Tridecanoyl-CoA => Coenzyme A + PA(8:0/13:0); catalysed by 1-acylglycerol-3-phosphate O-acyltransferase 1
5. Water + PA(8:0/13:0) => DG(8:0/13:0/0:0) + Phosphate; catalysed by Lipin 2
6. DG(8:0/13:0/0:0) + Isotridecanoyl-CoA => Coenzyme A + TG(8:0/13:0/i-13:0); catalysed by Diacylglycerol O-acyltransferase (Dgat1)

Linked pathways:
Glycolysis via Dihydroxyacetone phosphate

Proteins:
Glycerol-3-phosphate dehydrogenase [NAD(+)] (Gpd1l, D3ZAP9); Glycerol-3-phosphate acyltransferase 2, mitochondrial (Gpat2, D3ZI76); 1-acylglycerol-3-phosphate O-acyltransferase 1; Lipin 2; Diacylglycerol O-acyltransferase 1 (Dgat1, Q9ERM3)

Metabolites:
Coenzyme A; DG(8:0/13:0/0:0); Dihydroxyacetone phosphate; Glycerol 3-phosphate; Hydrogen Ion; Isotridecanoyl-CoA; LPA(8:0/0:0); NAD; NADH; Octanoyl-CoA; PA(8:0/13:0); Phosphate; TG(8:0/13:0/i-13:0); Tridecanoyl-CoA; Water

Description:
A triglyceride (TG, triacylglycerol, TAG, or triacylglyceride) is an ester derived from glycerol and three fatty acids. Triglycerides are the main constituents of body fat in humans and other animals, as well as vegetable fat. They are also present in the blood to enable the bidirectional transference of adipose fat and blood glucose from the liver, and are a major component of human skin oils (Wikipedia). De novo biosynthesis of triglycerides is also known as the phosphatidic acid pathway, and it is mainly associated with the liver and adipose tissue. All membrane-localized enzymes are coloured dark green in the image. First, dihydroxyacetone phosphate (or glycerone phosphate) from glycolysis is used by the cytosolic enzyme glycerol-3-phosphate dehydrogenase [NAD(+)] to synthesize sn-glycerol 3-phosphate. Second, the mitochondrial outer membrane enzyme glycerol-3-phosphate acyltransferase esterifies an acyl-group to the sn-1 position of sn-glycerol 3-phosphate to form 1-acyl-sn-glycerol 3-phosphate (lysophosphatidic acid or LPA). The next three steps are localized to the endoplasmic reticulum membrane. The enzyme 1-acyl-sn-glycerol-3-phosphate acyltransferase converts LPA into phosphatidic acid (1,2-diacyl-sn-glycerol 3-phosphate) by esterifying an acyl-group to the sn-2 position of the glycerol backbone. Next, magnesium-dependent phosphatidate phosphatase catalyzes the conversion of phosphatidic acid into diacylglycerol. Last, the enzyme diacylglycerol O-acyltransferase synthesizes triacylglycerol from diacylglycerol and a fatty acyl-CoA.